Fatty acid elongation in Enterococcus faecium Aus0085
Subsystem of 1305849.3 (emmamglass/PATHGENN), a genome-scale metabolic model of Enterococcus faecium Aus0085. It holds 8 reactions and 3 genes.
The model file names no subsystems; reactions are grouped by the subsystem or pathway that their identifiers have in BiGG, VMH, KEGG or MetaCyc, so a group may be only a fragment of its pathway.
Identifiers like anb:ANA_C11553 are KEGG genes, often of other species, which seem to stand in for this genome's matching genes.

- Palmitoyl-CoA + H2O -> Palmitate + CoA + H+ in the cytosol. Palmitoyl-Coa Deacylase (EC 3.1.2.2, 3.1.2.22), encoded by anb:ANA_C11553 or arp:NIES39_D05890.
- (S)-Hydroxyoctanoyl-CoA <-> (2E)-Octenoyl-CoA + H2O in the cytosol. Enoyl-Coa Hydratase (C8:0) (EC 4.2.1.17, 4.2.1.74), encoded by dex:HWD60_13890.
- (S)-Hydroxyhexanoyl-CoA <-> (2E)-Hexenoyl-CoA + H2O in the cytosol. Enoyl-Coa Hydratase (C6:0) (EC 4.2.1.-, 4.2.1.17, 4.2.1.74), encoded by dex:HWD60_13890.
- (S)-3-Hydroxytetradecanoyl-CoA <-> (2E)-Tetradecenoyl-CoA + H2O in the cytosol. Enoyl-Coa Hydratase (C14:0) (EC 4.2.1.17, 4.2.1.74), encoded by dex:HWD60_13890.
- (S)-3-Hydroxydodecanoyl-CoA <-> (2E)-Dodecenoyl-CoA + H2O in the cytosol. Enoyl-Coa Hydratase (C12:0) (EC 4.2.1.17, 4.2.1.74), encoded by dex:HWD60_13890.
- (S)-Hydroxydecanoyl-CoA <-> (2E)-Decenoyl-CoA + H2O in the cytosol. Enoyl-Coa Hydratase (C10:0) (EC 4.2.1.17, 4.2.1.74), encoded by dex:HWD60_13890.
- (S)-3-Hydroxyacyl-CoA <-> trans-2-Enoyl-CoA + H2O in the cytosol. (3S)-3-Hydroxyacyl-CoA hydro-lyase (EC 4.2.1.-, 4.2.1.134, 4.2.1.17), encoded by dex:HWD60_13890.
- (S)-3-Hydroxyhexadecanoyl-CoA <-> (2E)-Hexadecenoyl-CoA + H2O in the cytosol. Enoyl-Coa Hydratase (C16:0) (EC 4.2.1.17, 4.2.1.74), encoded by dex:HWD60_13890.

Genes: anb:ANA_C11553, arp:NIES39_D05890, dex:HWD60_13890